# Metabolic pathways - Sinorhizobium sojae (part 3 of 10)
KEGG pathway esj01100
Organism: Sinorhizobium sojae (Prokaryotes > Bacteria > Alphaproteobacteria > Sinorhizobium)
Genes are placed on KEGG's reference pathway by orthology. The organism may not use every step.

## UDP-MurNAc biosynthesis, Fru-6P => UDP-MurNAc (module M00995, complete in this genome)
6. UDP-N-acetyl-3-(1-carboxyvinyl)-D-glucosamine <=> UDP-N-acetylmuramate. UDP-N-acetylmuramate + NAD+ <=> UDP-N-acetyl-3-(1-carboxyvinyl)-D-glucosamine + NADH + H+ (R03191, EC 1.3.1.98). Catalysed by UDP-N-acetylmuramate dehydrogenase: SJ05684_c22560. Alternatively: UDP-N-acetylmuramate + NADP+ <=> UDP-N-acetyl-3-(1-carboxyvinyl)-D-glucosamine + NADPH + H+ (R03192, EC 1.3.1.98). Catalysed by UDP-N-acetylmuramate dehydrogenase: SJ05684_c22560.

## Tryptophan biosynthesis, chorismate => tryptophan (module M00023, complete in this genome)
1. Chorismate <=> Anthranilate. Chorismate + Ammonia <=> Anthranilate + Pyruvate + H2O (R00985, EC 4.1.3.27). Catalysed by anthranilate synthase: SJ05684_c24340. Alternatively: Chorismate + L-Glutamine <=> Anthranilate + Pyruvate + L-Glutamate (R00986, EC 4.1.3.27). Catalysed by anthranilate synthase: SJ05684_c24340.
2. Anthranilate <=> N-(5-Phospho-D-ribosyl)anthranilate. N-(5-Phospho-D-ribosyl)anthranilate + Diphosphate <=> Anthranilate + 5-Phospho-alpha-D-ribose 1-diphosphate (R01073, EC 2.4.2.18). Catalysed by anthranilate phosphoribosyltransferase: SJ05684_c14560.
3. N-(5-Phospho-D-ribosyl)anthranilate <=> 1-(2-Carboxyphenylamino)-1-deoxy-D-ribulose 5-phosphate (R03509, EC 5.3.1.24). Catalysed by phosphoribosylanthranilate isomerase: SJ05684_c33970.
4. 1-(2-Carboxyphenylamino)-1-deoxy-D-ribulose 5-phosphate <=> Indoleglycerol phosphate. 1-(2-Carboxyphenylamino)-1-deoxy-D-ribulose 5-phosphate <=> Indoleglycerol phosphate + CO2 + H2O (R03508, EC 4.1.1.48). Catalysed by indole-3-glycerol phosphate synthase: SJ05684_c14550.
5. Indoleglycerol phosphate <=> L-Tryptophan. L-Serine + Indoleglycerol phosphate <=> L-Tryptophan + D-Glyceraldehyde 3-phosphate + H2O (R02722, EC 4.2.1.20). Catalysed by tryptophan synthase alpha chain: SJ05684_c33990; tryptophan synthase beta chain: SJ05684_c33980.

## Ornithine biosynthesis, glutamate => ornithine (module M00028, complete in this genome)
1. L-Glutamate <=> N-Acetyl-L-glutamate. Acetyl-CoA + L-Glutamate <=> CoA + N-Acetyl-L-glutamate (R00259, EC 2.3.1.1). Catalysed by glutamate N-acetyltransferase / amino-acid N-acetyltransferase: SJ05684_c26420.
2. N-Acetyl-L-glutamate <=> N-Acetyl-L-glutamate 5-phosphate. ATP + N-Acetyl-L-glutamate <=> ADP + N-Acetyl-L-glutamate 5-phosphate (R02649, EC 2.7.2.8). Catalysed by acetylglutamate kinase: SJ05684_c00710.
3. N-Acetyl-L-glutamate 5-phosphate <=> N-Acetyl-L-glutamate 5-semialdehyde. N-Acetyl-L-glutamate 5-semialdehyde + Orthophosphate + NADP+ <=> N-Acetyl-L-glutamate 5-phosphate + NADPH + H+ (R03443, EC 1.2.1.38). Catalysed by N-acetyl-gamma-glutamyl-phosphate reductase: SJ05684_c08950.
4. N-Acetyl-L-glutamate 5-semialdehyde <=> N-Acetylornithine. N-Acetylornithine + 2-Oxoglutarate <=> N-Acetyl-L-glutamate 5-semialdehyde + L-Glutamate (R02283, EC 2.6.1.11). Catalysed by acetylornithine/N-succinyldiaminopimelate aminotransferase: SJ05684_c01250.
5. N-Acetylornithine <=> L-Ornithine. N-Acetylornithine + H2O <=> Acetate + L-Ornithine (R00669, EC 3.5.1.16). Catalysed by acetylornithine deacetylase: SJ05684_b50160. Alternatively: N-Acetylornithine + L-Glutamate <=> L-Ornithine + N-Acetyl-L-glutamate (R02282, EC 2.3.1.35). Catalysed by glutamate N-acetyltransferase / amino-acid N-acetyltransferase: SJ05684_c26420.

## Pyrimidine degradation, uracil => beta-alanine, thymine => 3-aminoisobutanoate (module M00046, complete in this genome)
1. Uracil <=> 5,6-Dihydrouracil. 5,6-Dihydrouracil + NAD+ <=> Uracil + NADH + H+ (R00977, EC 1.3.1.1). Catalysed by dihydropyrimidine dehydrogenase (NAD+) subunit PreT: SJ05684_c25490; dihydropyrimidine dehydrogenase (NAD+) subunit PreA: SJ05684_c25500.
2. 5,6-Dihydrouracil <=> 3-Ureidopropionate. 5,6-Dihydrouracil + H2O <=> 3-Ureidopropionate (R02269, EC 3.5.2.2). Catalysed by dihydropyrimidinase: SJ05684_c25540.
3. 3-Ureidopropionate <=> beta-Alanine. 3-Ureidopropionate + H2O <=> beta-Alanine + CO2 + Ammonia (R00905, EC 3.5.1.6). Catalysed by beta-ureidopropionase / N-carbamoyl-L-amino-acid hydrolase: SJ05684_c25530.
4. New starting compound: Thymine <=> (R)-5,6-Dihydrothymine. (R)-5,6-Dihydrothymine + NAD+ <=> Thymine + NADH + H+ (R11026, EC 1.3.1.1). Catalysed by dihydropyrimidine dehydrogenase (NAD+) subunit PreT: SJ05684_c25490; dihydropyrimidine dehydrogenase (NAD+) subunit PreA: SJ05684_c25500.
5. (R)-5,6-Dihydrothymine <=> (R)-3-Ureidoisobutyrate. (R)-5,6-Dihydrothymine + H2O <=> (R)-3-Ureidoisobutyrate (R03055, EC 3.5.2.2). Catalysed by dihydropyrimidinase: SJ05684_c25540.
6. (R)-3-Ureidoisobutyrate <=> (R)-3-Amino-2-methylpropanoate. (R)-3-Ureidoisobutyrate + H2O <=> (R)-3-Amino-2-methylpropanoate + CO2 + Ammonia (R04666, EC 3.5.1.6). Catalysed by beta-ureidopropionase / N-carbamoyl-L-amino-acid hydrolase: SJ05684_c25530.

## Threonine biosynthesis, aspartate => homoserine => threonine (module M00018, complete in this genome)
1. L-Aspartate <=> 4-Phospho-L-aspartate. Reaction R00480 (SJ05684_c26290), as in step 1 of module M00016.
2. 4-Phospho-L-aspartate <=> L-Aspartate 4-semialdehyde. Reaction R02291 (SJ05684_c33390), as in step 2 of module M00016.
3. L-Aspartate 4-semialdehyde <=> L-Homoserine. L-Homoserine + NAD+ <=> L-Aspartate 4-semialdehyde + NADH + H+ (R01773, EC 1.1.1.3). Catalysed by homoserine dehydrogenase: SJ05684_b54590, SJ05684_c14080. Alternatively: L-Homoserine + NADP+ <=> L-Aspartate 4-semialdehyde + NADPH + H+ (R01775, EC 1.1.1.3). Catalysed by homoserine dehydrogenase: SJ05684_b54590, SJ05684_c14080.
4. L-Homoserine <=> O-Phospho-L-homoserine. ATP + L-Homoserine <=> ADP + O-Phospho-L-homoserine (R01771, EC 2.7.1.39). Catalysed by homoserine kinase type II: SJ05684_b54620, SJ05684_c05190.
5. O-Phospho-L-homoserine <=> L-Threonine. O-Phospho-L-homoserine + H2O <=> L-Threonine + Orthophosphate (R01466, EC 4.2.3.1). Catalysed by threonine synthase: SJ05684_c05270.

## Trehalose biosynthesis, D-glucose-1P => trehalose (module M00565, complete in this genome)
1. D-Glucose 1-phosphate <=> ADP-glucose. ATP + D-Glucose 1-phosphate <=> Diphosphate + ADP-glucose (R00948, EC 2.7.7.27). Catalysed by glucose-1-phosphate adenylyltransferase: SJ05684_c28640.
2. ADP-glucose <=> Amylose. ADP-glucose + Amylose <=> ADP + Amylose (R02421, EC 2.4.1.21). Catalysed by starch synthase: SJ05684_c28650.
3. Amylose <=> Starch (R02110, EC 2.4.1.18). Catalysed by 1,4-alpha-glucan branching enzyme: SJ05684_c28630.
4. Starch <=> Maltodextrin. Starch + n H2O <=> (n+1) Maltodextrin (R11261, EC 3.2.1.68). Catalysed by isoamylase: SJ05684_b51080.
5. Maltodextrin <=> 1-alpha-D-[(1->4)-alpha-D-Glucosyl](n-1)-alpha-D-glucopyranoside (R01824, EC 5.4.99.15). Catalysed by (1->4)-alpha-D-glucan 1-alpha-D-glucosylmutase: SJ05684_b52290.
6. 1-alpha-D-[(1->4)-alpha-D-Glucosyl](n-1)-alpha-D-glucopyranoside <=> alpha,alpha-Trehalose. 1-alpha-D-[(1->4)-alpha-D-Glucosyl](n-1)-alpha-D-glucopyranoside + H2O <=> alpha,alpha-Trehalose + Maltodextrin (R11256, EC 3.2.1.141). Catalysed by maltooligosyltrehalose trehalohydrolase: SJ05684_b51090.

## Betaine degradation, bacteria, betaine => pyruvate (module M00975, complete in this genome)
1. Betaine <=> N,N-Dimethylglycine. Betaine + NADH + H+ + Oxygen <=> N,N-Dimethylglycine + NAD+ + Formaldehyde + H2O (R13016, EC 1.14.13.251). Catalysed by glycine betaine monooxygenase A: SJ05684_c04680; glycine betaine monooxygenase B: SJ05684_c04690.
2. N,N-Dimethylglycine <=> Sarcosine. N,N-Dimethylglycine + Tetrahydrofolate + Electron-transferring flavoprotein <=> Sarcosine + 5,10-Methylenetetrahydrofolate + Reduced electron-transferring flavoprotein (R01565, EC 1.5.8.4). Catalysed by dimethylglycine dehydrogenase: SJ05684_c23260.
3. Sarcosine <=> Glycine. Sarcosine + H2O + Oxygen <=> Glycine + Formaldehyde + Hydrogen peroxide (R00610, EC 1.5.3.1). Catalysed by sarcosine oxidase, subunit alpha: SJ05684_c28730; sarcosine oxidase, subunit beta: SJ05684_c28750; sarcosine oxidase, subunit delta: SJ05684_c28740; sarcosine oxidase, subunit gamma: SJ05684_c28720. Alternatively: Sarcosine + Tetrahydrofolate + Oxygen <=> Glycine + 5,10-Methylenetetrahydrofolate + Hydrogen peroxide (R12967, EC 1.5.3.24). Catalysed by sarcosine oxidase, subunit alpha: SJ05684_c28730; sarcosine oxidase, subunit beta: SJ05684_c28750; sarcosine oxidase, subunit delta: SJ05684_c28740; sarcosine oxidase, subunit gamma: SJ05684_c28720.
4. Glycine <=> L-Serine. 5,10-Methylenetetrahydrofolate + Glycine + H2O <=> Tetrahydrofolate + L-Serine (R00945, EC 2.1.2.1). Catalysed by glycine hydroxymethyltransferase: SJ05684_c08590.
5. L-Serine <=> Pyruvate. L-Serine <=> Pyruvate + Ammonia (R00220, EC 4.3.1.17, 4.3.1.19). Catalysed by L-serine dehydratase: SJ05684_c12320; threonine dehydratase: SJ05684_b43220, SJ05684_b53590, SJ05684_b57190, SJ05684_c14880.

## Adenine ribonucleotide degradation, AMP => Urate (module M00958, complete in this genome)
1. AMP <=> IMP. Reaction R00181. No gene is listed for this step.
2. IMP <=> Inosine. IMP + H2O <=> Inosine + Orthophosphate (R01126, EC 3.1.3.5). Catalysed by 5'/3'-nucleotidase: SJ05684_c13810; 5'-nucleotidase / UDP-sugar diphosphatase: SJ05684_c28250.
3. From the substrate of step 1: AMP <=> Adenosine. AMP + H2O <=> Adenosine + Orthophosphate (R00183, EC 3.1.3.5). Catalysed by 5'/3'-nucleotidase: SJ05684_c13810; 5'-nucleotidase / UDP-sugar diphosphatase: SJ05684_c28250.
4. Adenosine <=> Inosine. Adenosine + H2O <=> Inosine + Ammonia (R01560, EC 3.5.4.4). Catalysed by adenosine deaminase: SJ05684_c35010; purine-nucleoside/S-methyl-5'-thioadenosine phosphorylase / adenosine deaminase: SJ05684_c23850.
5. Inosine <=> Hypoxanthine. Inosine + Orthophosphate <=> Hypoxanthine + alpha-D-Ribose 1-phosphate (R01863, EC 2.4.2.1). Catalysed by purine-nucleoside phosphorylase: SJ05684_c34710; purine-nucleoside/S-methyl-5'-thioadenosine phosphorylase / adenosine deaminase: SJ05684_c23850.
6. Hypoxanthine <=> Xanthine. Hypoxanthine + NAD+ + H2O <=> Xanthine + NADH + H+ (R01768, EC 1.17.1.4). Catalysed by xanthine dehydrogenase YagR molybdenum-binding subunit: SJ05684_b42090; xanthine dehydrogenase YagS FAD-binding subunit: SJ05684_b42100; xanthine dehydrogenase small subunit: SJ05684_b46640, SJ05684_c24670; xanthine dehydrogenase large subunit: SJ05684_b46650, SJ05684_c24680; xanthine dehydrogenase YagT iron-sulfur-binding subunit: SJ05684_b42110.
7. Xanthine <=> Urate. Xanthine + NAD+ + H2O <=> Urate + NADH + H+ (R02103, EC 1.17.1.4). Catalysed by xanthine dehydrogenase YagR molybdenum-binding subunit: SJ05684_b42090; xanthine dehydrogenase YagS FAD-binding subunit: SJ05684_b42100; xanthine dehydrogenase small subunit: SJ05684_b46640, SJ05684_c24670; xanthine dehydrogenase large subunit: SJ05684_b46650, SJ05684_c24680; xanthine dehydrogenase YagT iron-sulfur-binding subunit: SJ05684_b42110.

## Guanine ribonucleotide biosynthesis, IMP => GDP,GTP (module M00050, complete in this genome)
1. IMP <=> Xanthosine 5'-phosphate. IMP + NAD+ + H2O <=> Xanthosine 5'-phosphate + NADH + H+ (R01130, EC 1.1.1.205). Catalysed by IMP dehydrogenase: SJ05684_c03660.
2. Xanthosine 5'-phosphate <=> GMP. ATP + Xanthosine 5'-phosphate + Ammonia <=> AMP + Diphosphate + GMP (R01230, EC 6.3.5.2). Catalysed by GMP synthase (glutamine-hydrolysing): SJ05684_c31550, SJ05684_c36490. Alternatively: ATP + Xanthosine 5'-phosphate + L-Glutamine + H2O <=> AMP + Diphosphate + GMP + L-Glutamate (R01231, EC 6.3.5.2). Catalysed by GMP synthase (glutamine-hydrolysing): SJ05684_c31550, SJ05684_c36490.
3. GMP <=> GDP. ATP + GMP <=> ADP + GDP (R00332, EC 2.7.4.8). Catalysed by guanylate kinase: SJ05684_c07910.
4. GDP <=> GTP. ATP + GDP <=> ADP + GTP (R00330, EC 2.7.4.6). Catalysed by nucleoside-diphosphate kinase: SJ05684_c08080.

## Pyrimidine ribonucleotide biosynthesis, UMP => UDP/UTP,CDP/CTP (module M00052, complete in this genome)
1. UMP <=> UDP. ATP + UMP <=> ADP + UDP (R00158, EC 2.7.4.22). Catalysed by uridylate kinase: SJ05684_c13410.
2. UDP <=> UTP. ATP + UDP <=> ADP + UTP (R00156, EC 2.7.4.6). Catalysed by nucleoside-diphosphate kinase: SJ05684_c08080.
3. UTP <=> CTP. ATP + UTP + Ammonia <=> ADP + Orthophosphate + CTP (R00571, EC 6.3.4.2). Catalysed by CTP synthase: SJ05684_c12830. Alternatively: ATP + UTP + L-Glutamine + H2O <=> ADP + Orthophosphate + CTP + L-Glutamate (R00573, EC 6.3.4.2). Catalysed by CTP synthase: SJ05684_c12830.
4. CTP <=> CDP. ATP + CDP <=> ADP + CTP (R00570, EC 2.7.4.6). Catalysed by nucleoside-diphosphate kinase: SJ05684_c08080.

## Glucuronate degradation, glucuronate => pyruvate + glyceraldehyde-3P (module M00061, complete in this genome)
1. D-Glucuronate <=> D-Fructuronate (R01482, EC 5.3.1.12). Catalysed by glucuronate isomerase: SJ05684_b52180.
2. D-Fructuronate <=> D-Mannonate. D-Mannonate + NAD+ <=> D-Fructuronate + NADH + H+ (R02454, EC 1.1.1.57). Catalysed by fructuronate reductase: SJ05684_b52110.
3. D-Mannonate <=> 2-Dehydro-3-deoxy-D-gluconate. D-Mannonate <=> 2-Dehydro-3-deoxy-D-gluconate + H2O (R05606, EC 4.2.1.8). Catalysed by mannonate dehydratase: SJ05684_b52100.
4. 2-Dehydro-3-deoxy-D-gluconate <=> 2-Dehydro-3-deoxy-6-phospho-D-gluconate. ATP + 2-Dehydro-3-deoxy-D-gluconate <=> ADP + 2-Dehydro-3-deoxy-6-phospho-D-gluconate (R01541, EC 2.7.1.45). Catalysed by 2-dehydro-3-deoxygluconokinase: SJ05684_c24540.
5. 2-Dehydro-3-deoxy-6-phospho-D-gluconate <=> Pyruvate + D-Glyceraldehyde 3-phosphate. 2-Dehydro-3-deoxy-6-phospho-D-gluconate <=> D-Glyceraldehyde 3-phosphate + Pyruvate (R05605, EC 4.1.2.14). Catalysed by 2-dehydro-3-deoxyphosphogluconate aldolase / (4S)-4-hydroxy-2-oxoglutarate aldolase: SJ05684_c29000.

## Tyrosine degradation, tyrosine => homogentisate (module M00044, complete in this genome)
1. L-Tyrosine <=> 3-(4-Hydroxyphenyl)pyruvate. L-Tyrosine + 2-Oxoglutarate <=> 3-(4-Hydroxyphenyl)pyruvate + L-Glutamate (R00734, EC 2.6.1.1, 2.6.1.57, 2.6.1.9). Catalysed by aspartate aminotransferase: SJ05684_c23620, SJ05684_c33170; histidinol-phosphate aminotransferase: SJ05684_a39860, SJ05684_c06830, SJ05684_c26790, SJ05684_c32990; aromatic-amino-acid transaminase: SJ05684_c36290.
2. 3-(4-Hydroxyphenyl)pyruvate <=> Homogentisate. 3-(4-Hydroxyphenyl)pyruvate + Oxygen <=> Homogentisate + CO2 (R02521, EC 1.13.11.27). Catalysed by 4-hydroxyphenylpyruvate dioxygenase: SJ05684_c29590.
3. Homogentisate <=> 4-Maleylacetoacetate. Homogentisate + Oxygen <=> 4-Maleylacetoacetate (R02519, EC 1.13.11.5). Catalysed by homogentisate 1,2-dioxygenase: SJ05684_c29560.
4. 4-Maleylacetoacetate <=> 4-Fumarylacetoacetate (R03181, EC 5.2.1.2). Catalysed by maleylacetoacetate isomerase: SJ05684_c29540.
5. 4-Fumarylacetoacetate <=> Acetoacetate + Fumarate. Acetoacetate + Fumarate <=> 4-Fumarylacetoacetate + H2O (R01364, EC 3.7.1.2). Catalysed by fumarylacetoacetate (FAA) hydrolase: SJ05684_c29550.

## Histidine degradation, histidine => N-formiminoglutamate => glutamate (module M00045, complete in this genome)
1. L-Histidine <=> Urocanate. L-Histidine <=> Urocanate + Ammonia (R01168, EC 4.3.1.3). Catalysed by histidine ammonia-lyase: SJ05684_b52050, SJ05684_b54780.
2. Urocanate <=> 4-Imidazolone-5-propanoate. 4-Imidazolone-5-propanoate <=> Urocanate + H2O (R02914, EC 4.2.1.49). Catalysed by urocanate hydratase: SJ05684_b52070.
3. 4-Imidazolone-5-propanoate <=> N-Formimino-L-glutamate. 4-Imidazolone-5-propanoate + H2O <=> N-Formimino-L-glutamate (R02288, EC 3.5.2.7). Catalysed by imidazolonepropionase: SJ05684_b52040.
4. N-Formimino-L-glutamate <=> N-Formyl-L-glutamate. N-Formimino-L-glutamate + H2O <=> N-Formyl-L-glutamate + Ammonia (R02286, EC 3.5.3.13). Catalysed by formimidoylglutamate deiminase: SJ05684_c27090.
5. N-Formyl-L-glutamate <=> L-Glutamate. N-Formyl-L-glutamate + H2O <=> Formate + L-Glutamate (R00525, EC 3.5.1.68). Catalysed by N-formylglutamate deformylase: SJ05684_b52060.

## Pentose phosphate pathway, oxidative phase, glucose-6P => ribulose-5P (module M00006, complete in this genome)
1. beta-D-Glucose 6-phosphate <=> D-Glucono-1,5-lactone 6-phosphate. beta-D-Glucose 6-phosphate + NADP+ <=> D-Glucono-1,5-lactone 6-phosphate + NADPH + H+ (R02736, EC 1.1.1.363, 1.1.1.49). Catalysed by glucose-6-phosphate 1-dehydrogenase: SJ05684_c02960. Alternatively: beta-D-Glucose 6-phosphate + NAD+ <=> D-Glucono-1,5-lactone 6-phosphate + NADH + H+ (R10907, EC 1.1.1.363). Catalysed by glucose-6-phosphate 1-dehydrogenase: SJ05684_c02960.
2. D-Glucono-1,5-lactone 6-phosphate <=> 6-Phospho-D-gluconate. D-Glucono-1,5-lactone 6-phosphate + H2O <=> 6-Phospho-D-gluconate (R02035, EC 3.1.1.31). Catalysed by 6-phosphogluconolactonase: SJ05684_c02950.
3. 6-Phospho-D-gluconate <=> D-Ribulose 5-phosphate. 6-Phospho-D-gluconate + NADP+ <=> D-Ribulose 5-phosphate + CO2 + NADPH + H+ (R01528, EC 1.1.1.44). Catalysed by 6-phosphogluconate dehydrogenase: SJ05684_c18920. Alternatively: 6-Phospho-D-gluconate + NAD+ <=> D-Ribulose 5-phosphate + CO2 + NADH + H+ (R10221, EC 1.1.1.343). Catalysed by 6-phosphogluconate dehydrogenase: SJ05684_c18920.

## NAD biosynthesis, aspartate => quinolinate => NAD (module M00115, complete in this genome)
1. L-Aspartate <=> Iminoaspartate. L-Aspartate + Oxygen <=> Iminoaspartate + Hydrogen peroxide (R00481, EC 1.4.3.16). Catalysed by L-aspartate oxidase: SJ05684_c07420.
2. Iminoaspartate <=> Quinolinate. Quinolinate + 2 H2O + Orthophosphate <=> Iminoaspartate + Glycerone phosphate (R04292, EC 2.5.1.72). Catalysed by quinolinate synthase: SJ05684_c07410.
3. Quinolinate <=> Nicotinate D-ribonucleotide. Nicotinate D-ribonucleotide + Diphosphate + CO2 <=> Quinolinate + 5-Phospho-alpha-D-ribose 1-diphosphate (R03348, EC 2.4.2.19). Catalysed by nicotinate-nucleotide pyrophosphorylase (carboxylating): SJ05684_c07430.
4. Nicotinate D-ribonucleotide <=> Deamino-NAD+. ATP + Nicotinate D-ribonucleotide <=> Diphosphate + Deamino-NAD+ (R03005, EC 2.7.7.18). Catalysed by nicotinate-nucleotide adenylyltransferase: SJ05684_c32110.
5. Deamino-NAD+ <=> NAD+. ATP + Deamino-NAD+ + Ammonia <=> AMP + Diphosphate + NAD+ (R00189, EC 6.3.1.5). Catalysed by NAD+ synthase: SJ05684_b44770, SJ05684_c17500.

## Coenzyme A biosynthesis, pantothenate => CoA (module M00120, complete in this genome)
1. Pantothenate <=> D-4'-Phosphopantothenate. ATP + Pantothenate <=> ADP + D-4'-Phosphopantothenate (R03018, EC 2.7.1.33). Catalysed by type I pantothenate kinase: SJ05684_c34170.
2. D-4'-Phosphopantothenate <=> (R)-4'-Phosphopantothenoyl-L-cysteine. CTP + D-4'-Phosphopantothenate + L-Cysteine <=> CMP + Diphosphate + (R)-4'-Phosphopantothenoyl-L-cysteine (R04231, EC 6.3.2.5). Catalysed by phosphopantothenoylcysteine decarboxylase / phosphopantothenate---cysteine ligase: SJ05684_c36980.
3. (R)-4'-Phosphopantothenoyl-L-cysteine <=> Pantetheine 4'-phosphate. (R)-4'-Phosphopantothenoyl-L-cysteine <=> Pantetheine 4'-phosphate + CO2 (R03269, EC 4.1.1.36). Catalysed by phosphopantothenoylcysteine decarboxylase / phosphopantothenate---cysteine ligase: SJ05684_c36980.
4. Pantetheine 4'-phosphate <=> Dephospho-CoA. ATP + Pantetheine 4'-phosphate <=> Diphosphate + Dephospho-CoA (R03035, EC 2.7.7.3). Catalysed by pantetheine-phosphate adenylyltransferase: SJ05684_c15520.
5. Dephospho-CoA <=> CoA. ATP + Dephospho-CoA <=> ADP + CoA (R00130, EC 2.7.1.24). Catalysed by dephospho-CoA kinase: SJ05684_c33720.

## Biotin biosynthesis, pimeloyl-ACP/CoA => biotin (module M00123, complete in this genome)
1. Pimeloyl-[acyl-carrier protein] <=> 8-Amino-7-oxononanoate. Pimeloyl-[acyl-carrier protein] + L-Alanine <=> 8-Amino-7-oxononanoate + Acyl-carrier protein + CO2 (R10124, EC 2.3.1.47). Catalysed by 8-amino-7-oxononanoate synthase: SJ05684_b48610, SJ05684_c01880.
2. New starting compound: Pimeloyl-CoA <=> 8-Amino-7-oxononanoate. Pimeloyl-CoA + L-Alanine <=> 8-Amino-7-oxononanoate + CoA + CO2 (R03210, EC 2.3.1.47). Catalysed by 8-amino-7-oxononanoate synthase: SJ05684_b48610, SJ05684_c01880.
3. 8-Amino-7-oxononanoate <=> 7,8-Diaminononanoate. S-Adenosyl-L-methionine + 8-Amino-7-oxononanoate <=> S-Adenosyl-4-methylthio-2-oxobutanoate + 7,8-Diaminononanoate (R03231, EC 2.6.1.62). Catalysed by adenosylmethionine---8-amino-7-oxononanoate aminotransferase: SJ05684_b48630.
4. 7,8-Diaminononanoate <=> Dethiobiotin. ATP + 7,8-Diaminononanoate + CO2 <=> ADP + Orthophosphate + Dethiobiotin (R03182, EC 6.3.3.3). Catalysed by dethiobiotin synthetase: SJ05684_b48620.
5. Dethiobiotin <=> Biotin. Dethiobiotin + Sulfur donor + 2 S-Adenosyl-L-methionine + 2 e- + 2 H+ <=> Biotin + 2 L-Methionine + 2 5'-Deoxyadenosine (R01078, EC 2.8.1.6). Catalysed by biotin synthase: SJ05684_b48600.

## Galactonate degradation, De Ley-Doudoroff pathway, galactonate => glycerate-3P (module M00552, complete in this genome)
1. D-Galactonate <=> 2-Dehydro-3-deoxy-D-galactonate. D-Galactonate <=> 2-Dehydro-3-deoxy-D-galactonate + H2O (R03033, EC 4.2.1.6). Catalysed by galactonate dehydratase: SJ05684_c16800.
2. 2-Dehydro-3-deoxy-D-galactonate <=> 2-Dehydro-3-deoxy-6-phospho-D-galactonate. ATP + 2-Dehydro-3-deoxy-D-galactonate <=> ADP + 2-Dehydro-3-deoxy-6-phospho-D-galactonate (R03387, EC 2.7.1.58). Catalysed by 2-dehydro-3-deoxygalactonokinase: SJ05684_c04230.
3. 2-Dehydro-3-deoxy-6-phospho-D-galactonate <=> D-Glyceraldehyde 3-phosphate. 2-Dehydro-3-deoxy-6-phospho-D-galactonate <=> Pyruvate + D-Glyceraldehyde 3-phosphate (R01064, EC 4.1.2.21). Catalysed by 2-dehydro-3-deoxyphosphogalactonate aldolase: SJ05684_c04220.
4. D-Glyceraldehyde 3-phosphate <=> 3-Phospho-D-glyceroyl phosphate. Reaction R01061 (SJ05684_c27840), as in step 6 of module M00001.
5. 3-Phospho-D-glyceroyl phosphate <=> 3-Phospho-D-glycerate. Reaction R01512 (SJ05684_c27860), as in step 7 of module M00001.

## Molybdenum cofactor biosynthesis, GTP => molybdenum cofactor (module M00880, complete in this genome)
1. GTP <=> (8S)-3',8-Cyclo-7,8-dihydroguanosine 5'-triphosphate. GTP + S-Adenosyl-L-methionine + Reduced acceptor <=> (8S)-3',8-Cyclo-7,8-dihydroguanosine 5'-triphosphate + 5'-Deoxyadenosine + L-Methionine + Acceptor (R09394, EC 4.1.99.22). Catalysed by GTP 3',8-cyclase: SJ05684_c17860.
2. (8S)-3',8-Cyclo-7,8-dihydroguanosine 5'-triphosphate <=> Precursor Z. (8S)-3',8-Cyclo-7,8-dihydroguanosine 5'-triphosphate + H2O <=> Precursor Z + Diphosphate (R11372, EC 4.6.1.17). Catalysed by cyclic pyranopterin monophosphate synthase: SJ05684_c14540.
3. Precursor Z <=> Molybdopterin. Precursor Z + 2 Thiocarboxy-[sulfur-carrier protein] <=> Molybdopterin + 2 Sulfur-carrier protein (R09395, EC 2.8.1.12). Catalysed by molybdopterin synthase catalytic subunit: SJ05684_c08120.
4. Molybdopterin <=> Adenylated molybdopterin. ATP + Molybdopterin <=> Diphosphate + Adenylated molybdopterin (R09726, EC 2.7.7.75). Catalysed by molybdopterin adenylyltransferase: SJ05684_c04410.
5. Adenylated molybdopterin <=> Molybdoenzyme molybdenum cofactor. Adenylated molybdopterin + Molybdate <=> Molybdoenzyme molybdenum cofactor + AMP + H2O (R09735, EC 2.10.1.1). Catalysed by molybdopterin molybdotransferase: SJ05684_c14530.

## Methionine degradation (module M00035, complete in this genome)
1. L-Methionine <=> S-Adenosyl-L-methionine. Orthophosphate + Diphosphate + S-Adenosyl-L-methionine <=> ATP + L-Methionine + H2O (R00177, EC 2.5.1.6). Catalysed by S-adenosylmethionine synthetase: SJ05684_c00460.
2. S-Adenosyl-L-methionine <=> S-Adenosyl-L-homocysteine. S-Adenosyl-L-methionine + DNA cytosine <=> S-Adenosyl-L-homocysteine + 5-Methylcytosine in DNA (R04858, EC 2.1.1.37). Catalysed by DNA (cytosine-5)-methyltransferase 1: SJ05684_c11040.
3. S-Adenosyl-L-homocysteine <=> L-Homocysteine. S-Adenosyl-L-homocysteine + H2O <=> Adenosine + L-Homocysteine (R00192, EC 3.13.2.1). Catalysed by adenosylhomocysteinase: SJ05684_c34080.
4. L-Serine + L-Homocysteine <=> L-Cystathionine. L-Serine + L-Homocysteine <=> L-Cystathionine + H2O (R01290, EC 4.2.1.22). Catalysed by cystathionine beta-synthase: SJ05684_a40750, SJ05684_b45300.

## Adenine ribonucleotide biosynthesis, IMP => ADP,ATP (module M00049, complete in this genome)
1. IMP <=> N6-(1,2-Dicarboxyethyl)-AMP. GTP + IMP + L-Aspartate <=> GDP + Orthophosphate + N6-(1,2-Dicarboxyethyl)-AMP (R01135, EC 6.3.4.4). Catalysed by adenylosuccinate synthase: SJ05684_c27410.
2. N6-(1,2-Dicarboxyethyl)-AMP <=> AMP. N6-(1,2-Dicarboxyethyl)-AMP <=> Fumarate + AMP (R01083, EC 4.3.2.2). Catalysed by adenylosuccinate lyase: SJ05684_c16400.
3. AMP <=> ADP. ATP + AMP <=> 2 ADP (R00127, EC 2.7.4.3). Catalysed by adenylate kinase: SJ05684_c11950.
4. ADP <=> ATP. ATP + NDP <=> ADP + Nucleoside triphosphate (R00331, EC 2.7.4.6). Catalysed by nucleoside-diphosphate kinase: SJ05684_c08080.

## C1-unit interconversion, prokaryotes (module M00140, complete in this genome)
1. Tetrahydrofolate <=> 5,10-Methylenetetrahydrofolate. Reaction R00945 (SJ05684_c08590), as in step 4 of module M00975.
2. 5,10-Methylenetetrahydrofolate <=> 5,10-Methenyltetrahydrofolate. 5,10-Methylenetetrahydrofolate + NADP+ <=> 5,10-Methenyltetrahydrofolate + NADPH (R01220, EC 1.5.1.5). Catalysed by methylenetetrahydrofolate dehydrogenase (NADP+) / methenyltetrahydrofolate cyclohydrolase: SJ05684_c02850.
3. 5,10-Methenyltetrahydrofolate <=> 10-Formyltetrahydrofolate. 5,10-Methenyltetrahydrofolate + H2O <=> 10-Formyltetrahydrofolate + H+ (R01655, EC 3.5.4.9). Catalysed by methylenetetrahydrofolate dehydrogenase (NADP+) / methenyltetrahydrofolate cyclohydrolase: SJ05684_c02850.
4. 10-Formyltetrahydrofolate <=> Tetrahydrofolate. Tetrahydrofolate + Formate + ATP <=> ADP + Orthophosphate + 10-Formyltetrahydrofolate (R00943, EC 6.3.4.3). Catalysed by formate--tetrahydrofolate ligase: SJ05684_c24380.

## Pentose phosphate pathway, non-oxidative phase, fructose-6P => ribose-5P (module M00007, complete in this genome)
1. D-Fructose 6-phosphate + D-Glyceraldehyde 3-phosphate <=> D-Erythrose 4-phosphate + D-Xylulose 5-phosphate (R01067, EC 2.2.1.1). Catalysed by transketolase: SJ05684_b54190, SJ05684_b54200, SJ05684_b58820, SJ05684_c27830.
2. D-Erythrose 4-phosphate + D-Fructose 6-phosphate <=> Sedoheptulose 7-phosphate + D-Glyceraldehyde 3-phosphate. Sedoheptulose 7-phosphate + D-Glyceraldehyde 3-phosphate <=> D-Erythrose 4-phosphate + D-Fructose 6-phosphate (R08575, EC 2.2.1.2). Catalysed by transaldolase: SJ05684_b54140, SJ05684_c31210.
3. Sedoheptulose 7-phosphate + D-Glyceraldehyde 3-phosphate <=> D-Ribose 5-phosphate + D-Xylulose 5-phosphate (R01641, EC 2.2.1.1). Catalysed by transketolase: SJ05684_b54190, SJ05684_b54200, SJ05684_b58820, SJ05684_c27830.
4. D-Xylulose 5-phosphate <=> D-Ribulose 5-phosphate. D-Ribulose 5-phosphate <=> D-Xylulose 5-phosphate (R01529, EC 5.1.3.1). Catalysed by ribulose-phosphate 3-epimerase: SJ05684_b58870, SJ05684_c16370.
5. D-Ribulose 5-phosphate <=> D-Ribose 5-phosphate. Reaction R01056. No gene is listed for this step.

## Glycine cleavage system (module M00621, complete in this genome)
1. Glycine + Lipoylprotein <=> [Protein]-S8-aminomethyldihydrolipoyllysine + CO2 (R03425, EC 1.4.4.2). Catalysed by glycine cleavage system P protein (glycine dehydrogenase): SJ05684_c16000.
2. [Protein]-S8-aminomethyldihydrolipoyllysine + Tetrahydrofolate <=> Dihydrolipoylprotein + 5,10-Methylenetetrahydrofolate + Ammonia (R04125, EC 2.1.2.10). Catalysed by glycine cleavage system T protein (aminomethyltransferase): SJ05684_c15980.
3. Dihydrolipoylprotein <=> Lipoylprotein. Dihydrolipoylprotein + NAD+ <=> Lipoylprotein + NADH + H+ (R03815, EC 1.8.1.4). Catalysed by dihydrolipoyl dehydrogenase: SJ05684_c12930, SJ05684_c29510, SJ05684_c31270.
4. From the substrate of step 2: Glycine + Tetrahydrofolate <=> Ammonia + 5,10-Methylenetetrahydrofolate. Glycine + Tetrahydrofolate + NAD+ <=> 5,10-Methylenetetrahydrofolate + Ammonia + CO2 + NADH + H+ (R01221, EC 1.4.1.27). Catalysed by glycine cleavage system P protein (glycine dehydrogenase): SJ05684_c16000; dihydrolipoyl dehydrogenase: SJ05684_c12930, SJ05684_c29510, SJ05684_c31270; glycine cleavage system T protein (aminomethyltransferase): SJ05684_c15980; glycine cleavage system H protein: SJ05684_c15990.

## Catechol ortho-cleavage, catechol => 3-oxoadipate (module M00568, complete in this genome)
1. Catechol <=> cis,cis-Muconate. Catechol + Oxygen <=> cis,cis-Muconate (R00817, EC 1.13.11.1). Catalysed by catechol 1,2-dioxygenase: SJ05684_b53990, SJ05684_b58700.
2. cis,cis-Muconate <=> (S)-5-Oxo-2,5-dihydrofuran-2-acetate (R06989, EC 5.5.1.1). Catalysed by muconate cycloisomerase: SJ05684_b58720.
3. (S)-5-Oxo-2,5-dihydrofuran-2-acetate <=> 2-Oxo-2,3-dihydrofuran-5-acetate (R06990, EC 5.3.3.4). Catalysed by muconolactone D-isomerase: SJ05684_b58710.
4. 2-Oxo-2,3-dihydrofuran-5-acetate <=> 3-Oxoadipate. 2-Oxo-2,3-dihydrofuran-5-acetate + H2O <=> 3-Oxoadipate (R02991, EC 3.1.1.24). Catalysed by 3-oxoadipate enol-lactonase: SJ05684_b43750, SJ05684_b52240, SJ05684_b58640.

## Leucine biosynthesis, 2-oxoisovalerate => 2-oxoisocaproate (module M00432, complete in this genome)
1. 3-Methyl-2-oxobutanoic acid + Acetyl-CoA <=> alpha-Isopropylmalate. alpha-Isopropylmalate + CoA <=> Acetyl-CoA + 3-Methyl-2-oxobutanoic acid + H2O (R01213, EC 2.3.3.13). Catalysed by 2-isopropylmalate synthase: SJ05684_c07610, SJ05684_c24260.
2. alpha-Isopropylmalate => (2R,3S)-3-Isopropylmalate. alpha-Isopropylmalate <=> 2-Isopropylmaleate + H2O (R03968, EC 4.2.1.33). Catalysed by 3-isopropylmalate/(R)-2-methylmalate dehydratase large subunit: SJ05684_c31610; 3-isopropylmalate/(R)-2-methylmalate dehydratase small subunit: SJ05684_c31930. Then: (2R,3S)-3-Isopropylmalate <=> 2-Isopropylmaleate + H2O (R04001, EC 4.2.1.33). Catalysed by 3-isopropylmalate/(R)-2-methylmalate dehydratase large subunit: SJ05684_c31610; 3-isopropylmalate/(R)-2-methylmalate dehydratase small subunit: SJ05684_c31930.
3. (2R,3S)-3-Isopropylmalate <=> 4-Methyl-2-oxopentanoate. (2R,3S)-3-Isopropylmalate + NAD+ <=> (2S)-2-Isopropyl-3-oxosuccinate + NADH + H+ (R04426, EC 1.1.1.85). Catalysed by 3-isopropylmalate dehydrogenase: SJ05684_c33360. Then: 4-Methyl-2-oxopentanoate + CO2 <=> (2S)-2-Isopropyl-3-oxosuccinate (R01652). Non-enzymatic.

## dTDP-L-Rha biosynthesis, Glc-1P => dTDP-L-Rha (module M00793, complete in this genome)
1. D-Glucose 1-phosphate <=> dTDP-glucose. dTTP + D-Glucose 1-phosphate <=> Diphosphate + dTDP-glucose (R02328, EC 2.7.7.24). Catalysed by glucose-1-phosphate thymidylyltransferase: SJ05684_b50110.
2. dTDP-glucose <=> dTDP-4-oxo-6-deoxy-D-glucose. dTDP-glucose <=> dTDP-4-oxo-6-deoxy-D-glucose + H2O (R06513, EC 4.2.1.46). Catalysed by dTDP-glucose 4,6-dehydratase: SJ05684_b50090.
3. dTDP-4-oxo-6-deoxy-D-glucose <=> dTDP-4-dehydro-beta-L-rhamnose (R06514, EC 5.1.3.13). Catalysed by dTDP-4-dehydrorhamnose 3,5-epimerase: SJ05684_b50100, SJ05684_c20200.
